Bradyrhizobium japonicum_GCF_001887695.1 (jmcamza/biotech-strains-gems): Putative Transporters
Organism: Bradyrhizobium japonicum
6 reactions and 3 genes.
The model file names no subsystems; reactions are grouped by the subsystem or pathway that their identifiers have in BiGG, VMH, KEGG or MetaCyc, so a group may be only a fragment of its pathway.

1. Cyanate transport via proton symport
   Cyanate [extracellular space] + H+ [extracellular space] => Cyanate [cytosol] + H+ [cytosol]

2. D-galactarte transport via proton symport, reversible
   D-Galactarate [extracellular space] + H+ [extracellular space] <=> D-Galactarate [cytosol] + H+ [cytosol]

3. D-glucarate transport via proton symport, reversible
   D-Glucarate [extracellular space] + H+ [extracellular space] <=> D-Glucarate [cytosol] + H+ [cytosol]
   Genes: WP_071912162.1

4. 3-hydroxycinnamic acid transport via proton symport, reversible
   3-hydroxycinnamic acid [extracellular space] + H+ [extracellular space] <=> 3-hydroxycinnamic acid [cytosol] + H+ [cytosol]
   Genes: WP_071908551.1

5. 3-(3-hydroxyphenyl)propionate transport via proton symport, reversible
   3-(3-hydroxy-phenyl)propionate [extracellular space] + H+ [extracellular space] <=> 3-(3-hydroxy-phenyl)propionate [cytosol] + H+ [cytosol]
   Genes: WP_071908551.1

6. 3-phenylpropionate transport via proton symport, reversible
   H+ [extracellular space] + Phenylpropanoate [extracellular space] <=> H+ [cytosol] + Phenylpropanoate [cytosol]
   Genes: WP_071912123.1

Genes: WP_071912162.1, WP_071908551.1, WP_071912123.1